Organism: Homo sapiens
Category: Metabolic

## Description
A triglyceride (TG, triacylglycerol, TAG, or triacylglyceride) is an ester derived from glycerol and three fatty acids. Triglycerides are the main constituents of body fat in humans and other animals, as well as vegetable fat. They are also present in the blood to enable the bidirectional transference of adipose fat and blood glucose from the liver, and are a major component of human skin oils. (Wikipedia) De novo biosynthesis of triglycerides is also known as the phosphatidic acid pathway, and it is mainly associated with the liver and adipose tissue. All membrane-localized enzymes are coloured dark green in the image. First, dihydroxyacetone phosphate (or glycerone phosphate) from glycolysis is used by the cytosolic enzyme glycerol-3-phosphate dehydrogenase [NAD(+)] to synthesize sn-glycerol 3-phosphate. Second, the mitochondrial outer membrane enzyme glycerol-3-phosphate acyltransferase esterifies an acyl-group to the sn-1 position of sn-glycerol 3-phosphate to form 1-acyl-sn-glycerol 3-phosphate (lysophosphatidic acid or LPA). The next three steps are localized to the endoplasmic reticulum membrane. The enzyme 1-acyl-sn-glycerol-3-phosphate acyltransferase converts LPA into phosphatidic acid (1,2-diacyl-sn-glycerol 3-phosphate) by esterifying an acyl-group to the sn-2 position of the glycerol backbone. Next, magnesium-dependent phosphatidate phosphatase catalyzes the conversion of phosphatidic acid into diacylglycerol. Last, the enzyme diacylglycerol O-acyltransferase synthesizes triacylglycerol from diacylglycerol and a fatty acyl-CoA.

## Reactions
1. NADH + Dihydroxyacetone phosphate + Hydrogen Ion => NAD + Glycerol 3-phosphate; enzyme: Glycerol-3-phosphate dehydrogenase [NAD(+)], cytoplasmic (GPD1)
2. Nervonoyl-CoA + Glycerol 3-phosphate => Coenzyme A + LPA(24:1(15Z)/0:0); enzyme: Glycerol-3-phosphate acyltransferase 1, mitochondrial (GPAM)
3. Eicosadienoyl-CoA + LPA(24:1(15Z)/0:0) => Coenzyme A + PA(24:1(15Z)/20:2(11Z,14Z)); enzyme: 1-acyl-sn-glycerol-3-phosphate acyltransferase alpha (AGPAT1)
4. Water + PA(24:1(15Z)/20:2(11Z,14Z)) => DG(24:1(15Z)/20:2(11Z,14Z)/0:0) + Phosphate; enzyme: Phosphatidate phosphatase LPIN1 (LPIN1)
5. DG(24:1(15Z)/20:2(11Z,14Z)/0:0) + Eicosatetraenoyl-CoA => Coenzyme A + TG(24:1(15Z)/20:2(11Z,14Z)/20:4(8Z,11Z,14Z,17Z)); enzyme: Diacylglycerol O-acyltransferase 1 (DGAT1)

## Linked pathways
Glycolysis via Dihydroxyacetone phosphate

## Proteins
Glycerol-3-phosphate acyltransferase 1, mitochondrial (GPAM, Q9HCL2); Glycerol-3-phosphate dehydrogenase [NAD(+)], cytoplasmic (GPD1, P21695); 1-acyl-sn-glycerol-3-phosphate acyltransferase alpha (AGPAT1, Q99943); Diacylglycerol O-acyltransferase 1 (DGAT1, O75907); Phosphatidate phosphatase LPIN1 (LPIN1, Q14693)

## Metabolites
Coenzyme A; DG(24:1(15Z)/20:2(11Z,14Z)/0:0); Dihydroxyacetone phosphate; Eicosadienoyl-CoA; Eicosatetraenoyl-CoA; Glycerol 3-phosphate; Hydrogen Ion; LPA(24:1(15Z)/0:0); NAD; NADH; Nervonoyl-CoA; PA(24:1(15Z)/20:2(11Z,14Z)); Phosphate; TG(24:1(15Z)/20:2(11Z,14Z)/20:4(8Z,11Z,14Z,17Z)); Water

## References
PMID 18238778, PMID 21873652, PMID 16214399, PMID 8944226, PMID 24549054, PMID 7772607, PMID 14702039, PMID 17974005

Pathway: De Novo Triacylglycerol Biosynthesis TG(24:1(15Z)/20:2(11Z,14Z)/20:4(8Z,11Z,14Z,17Z)) (SMP0037102, PW038005)